One subsystem of bigg_universe (cdanielmachado/carveme), a genome-scale metabolic model of an organism or community that the file does not name: 6 reactions.
The model file names no subsystems; reactions are grouped by the subsystem or pathway that their identifiers have in BiGG, VMH, KEGG or MetaCyc, so a group may be only a fragment of its pathway.

1. Nicotinic acid 6 Hydroxylase
   Nicotinate + 0.5 O2 <=> 6-Hydroxynicotinate  (cytosol)

2. 6 hydroxynicotinic acid monooxygenase, EC 1.14.13.114
   6-Hydroxynicotinate + 2 H+ + Nicotinamide adenine dinucleotide - reduced + O2 <=> CO2 + 2,5-Dihydroxypyridine + H2O + Nicotinamide adenine dinucleotide  (cytosol)

3. 2 5 dihydroxypyridine dioxygenase, EC 1.13.11.9
   2,5-Dihydroxypyridine + O2 <=> H+ + N-Formyl maleamic acid  (cytosol)

4. N Formyl maleate deformylase, EC 3.5.1.106
   H2O + N-Formyl maleamic acid <=> Formate + H+ + Maleamate  (cytosol)

5. Pyrazinamidase, EC 3.5.1.107
   H2O + Maleamate <=> Maleate + Ammonium  (cytosol)

6. Maleate cis trans isomerase, EC 5.2.1.1
   Maleate <=> Fumarate  (cytosol)

Subsystem: Aromatic Compounds Degradation, Nicotinic acid pathway